A KEGG organism pathway
Organism: Vibrio cholerae O49 1154-74 (Prokaryotes > Bacteria > other Gammaproteobacteria > Vibrio)
Derived from the reference map by orthology, which does not show that the pathway is active here.

Reaction sequence 1
Step 1: Ascorbate => L-Ascorbate 6-phosphate. Protein N(pi)-phospho-L-histidine + Ascorbate <=> Protein histidine + L-Ascorbate 6-phosphate (R07671, EC 2.7.1.194). Catalysed by ascorbate PTS system EIIA or EIIAB component: VAA049_1676; ascorbate PTS system EIIB component: VAA049_1675.
Step 2: L-Ascorbate 6-phosphate => 3-Dehydro-L-gulonate 6-phosphate. L-Ascorbate 6-phosphate + H2O <=> 3-Dehydro-L-gulonate 6-phosphate (R07677, EC 3.1.1.-). Catalysed by L-ascorbate 6-phosphate lactonase: VAA049_1673.
Step 3: 3-Dehydro-L-gulonate 6-phosphate => L-Xylulose 5-phosphate. 3-Dehydro-L-gulonate 6-phosphate + H+ <=> L-Xylulose 5-phosphate + CO2 (R07125, EC 4.1.1.85). Catalysed by 3-dehydro-L-gulonate-6-phosphate decarboxylase: VAA049_1679.
Step 4: L-Xylulose 5-phosphate => L-Ribulose 5-phosphate. L-Ribulose 5-phosphate <=> L-Xylulose 5-phosphate (R03244, EC 5.1.3.22). Catalysed by L-ribulose-5-phosphate 3-epimerase: VAA049_1680.
Step 5: L-Ribulose 5-phosphate <=> D-Xylulose 5-phosphate (R05850, EC 5.1.3.4). Catalysed by L-ribulose-5-phosphate 4-epimerase: VAA049_1677.

Further reactions
  UDP-glucose => UDP-glucuronate. UDP-glucose + H2O + 2 NAD+ <=> UDP-glucuronate + 2 NADH + 2 H+ (R00286, EC 1.1.1.22). Catalysed by UDPglucose 6-dehydrogenase: VAA049_2184.

The pathway described above: Ascorbate and aldarate metabolism - Vibrio cholerae O49 1154-74
KEGG pathway vcx00053
Class: Metabolism > Carbohydrate metabolism

Modules complete in this genome
  Ascorbate degradation, ascorbate => D-xylulose-5P (M00550)
